One subsystem of 525381.4 (emmamglass/PATHGENN), a genome-scale metabolic model of Streptococcus pneumoniae TCH8431/19A: 9 reactions and 13 genes.
The model file names no subsystems; reactions are grouped by the subsystem or pathway that their identifiers have in BiGG, VMH, KEGG or MetaCyc, so a group may be only a fragment of its pathway.
Identifiers like bpsa:BBU_1201 are KEGG genes, often of other species, which seem to stand in for this genome's matching genes.

reaction | equation | compartment | EC | gene rule | PMID
CobT | Nicotinate ribonucleotide + Dimethylbenzimidazole ⇌ Niacin + alpha-Ribazole 5'-phosphate + H+ | cytosol | 2.4.2.21 | bpsa:BBU_1201 | -
alpha-ribazole 5-phosphate phosphatase | H2O + alpha-Ribazole 5'-phosphate → alpha-Ribazole + Phosphate | cytosol | 3.1.3.73 | bpro:PMF13cell1_03450 or thep:DYI95_010310 | -
S-Adenosyl-L-Methionine:Cobalt-Precorrin-5B (C1)-Methyltransferase | Cobalt-precorrin 5B + S-Adenosyl-L-methionine ⇌ Cobalt-precorrin 6 + S-Adenosyl-homocysteine + H+ | cytosol | 2.1.1.195 | fpra:CG447_11805 or fpr:FP2_02770 or fpa:FPR_29210 or pth:PTH_0951 | -
Uroporphyrinogen Methyltransferase | 2 S-Adenosyl-L-methionine + UroporphyrinogenIII ⇌ Precorrin 2 + 2 S-Adenosyl-homocysteine + H+ | cytosol | 2.1.1.107 | tvu:AB849_013105 | -
Coproporphyrinogen-Iii:S-Adenosyl-L-Methionine Oxidoreductase(Decarboxylating) | CoproporphyrinogenIII + 2 S-Adenosyl-L-methionine ⇌ ProtoporphyrinogenIX + 2 5'-Deoxyadenosine + 2 CO2 + 2 L-Methionine | cytosol | 1.3.98.3, 1.3.99.22 | bwh:A9C19_05950 | -
adenosylcobyric acid synthase (glutamine-hydrolysing) | Adenosyl cobyrinate diamide + 4 H2O + 4 ATP + 4 L-Glutamine ⇌ Adenosylcobyric acid + 4 ADP + 4 Phosphate + 4 L-Glutamate + 4 H+ | cytosol | 6.3.5.10 | cbb:CLD_3646 | -
Anaerobic Cobalt Chelatase | Co2+ + Sirohydrochlorin ⇌ Cobalt-precorrin 2 + 2 H+ | cytosol | 4.99.1.3 | kal:KALB_1452 or lgo:JCM16774_2166 | -
FCLT | Protoporphyrin + Fe2+ ⇌ Heme + 2 H+ | cytosol | 4.99.1.1 | snt:SPT_1062 | -
Hydroxymethylbilane hydro-lyase(cyclizing) | Hydroxymethylbilane ⇌ UroporphyrinogenIII + H2O | cytosol | 4.2.1.75 | tvu:AB849_013105 | -

Subsystem: Porphyrin and chlorophyll metabolism